# Starch and sucrose metabolism - Dehalobacter sp. DCA
KEGG pathway ded00500
Organism: Dehalobacter sp. DCA (Prokaryotes > Bacteria > Clostridia > Dehalobacter)
Derived from the reference map by orthology, which does not show that the pathway is active here.
Class: Metabolism > Carbohydrate metabolism

[Reactions]
* D-Glucose 1-phosphate => UDP-glucose. UTP + D-Glucose 1-phosphate <=> Diphosphate + UDP-glucose (R00289, EC 2.7.7.9). Catalysed by UTP--glucose-1-phosphate uridylyltransferase: DHBDCA_p1056, DHBDCA_p2696.
* D-Glucose 1-phosphate <=> D-Glucose 6-phosphate (R08639, EC 5.4.2.2). Catalysed by phosphoglucomutase: DHBDCA_p2783; phosphomannomutase / phosphoglucomutase: DHBDCA_p1082.
* D-Glucose 1-phosphate => CDP-glucose. CTP + D-Glucose 1-phosphate <=> Diphosphate + CDP-glucose (R00956, EC 2.7.7.33). Catalysed by glucose-1-phosphate cytidylyltransferase: DHBDCA_p1564.
* D-Glucose 6-phosphate <=> D-Fructose 6-phosphate (R00771, EC 5.3.1.9). Catalysed by glucose-6-phosphate isomerase: DHBDCA_p2784.
